One subsystem of 585538.3 (emmamglass/Bacterial_Pathogens_GENRE_Database), a genome-scale metabolic model of Helicobacter pylori 83: 6 reactions and 5 genes.
The model file names no subsystems; reactions are grouped by the subsystem or pathway that their identifiers have in BiGG, VMH, KEGG or MetaCyc, so a group may be only a fragment of its pathway.
The model names genes by KEGG entries, such as hpx:HMPREF0462_0816. These are probably homologs, not this organism's own genes.

1. 6-Carboxyhexanoyl-Coa:L-Alanine C-Carboxyhexanoyltransferase (Decarboxylating), EC 2.3.1.47
   L-Alanine + Pimeloyl-CoA + H+ <-> 8-Amino-7-oxononanoate + CoA + CO2  (cytosol)
   Genes: hpx:HMPREF0462_0816

2. 7,8-diaminonanoate transaminase, EC 2.6.1.62
   S-Adenosyl-L-methionine + 8-Amino-7-oxononanoate <-> S-Adenosyl-4-methylthio-2-oxobutanoate + 7-8-Diaminononanoate  (cytosol)
   Genes: hpx:HMPREF0462_1031

3. 7,8-Diaminononanoate:carbon-dioxide cyclo-ligase, EC 6.3.3.3
   7-8-Diaminononanoate + ATP + CO2 -> Dethiobiotin + ADP + Phosphate + 3 H+  (cytosol)
   Genes: hpx:HMPREF0462_1373

4. Biotin:CoA ligase (AMP-forming), EC 6.2.1.11, 6.3.4.10, 6.3.4.11
   BIOT + ATP -> Biotinyl-5-AMP + PPi  (cytosol)
   Genes: hpx:HMPREF0462_1151

5. Biotinyl-5'-AMP:apo-[carboxylase] ligase (AMP-forming), EC 6.3.4.10, 6.3.4.11, 6.3.4.15
   Apo-[carboxylase] + Biotinyl-5-AMP <-> AMP + 2 H+ + Holo-[carboxylase]  (cytosol)
   Genes: hpx:HMPREF0462_1151

6. S-Adenosyl-L-Methionine:Malonyl-Coa O-Methyltransferase, EC 2.1.1.197
   S-Adenosyl-L-methionine + Malonyl-CoA <-> Malonyl-CoA methyl ester + S-Adenosyl-homocysteine  (cytosol)
   Genes: hpx:HMPREF0462_1270

Genes: hpx:HMPREF0462_0816, hpx:HMPREF0462_1151, hpx:HMPREF0462_1373, hpx:HMPREF0462_1270, hpx:HMPREF0462_1031

Subsystem: Biotin metabolism